Transport in Lactobacillus fermentum IFO 3956
Subsystem of EMBL GEMs Lactobacillus fermentum IFO 3956, a genome-scale metabolic model of Lactobacillus fermentum IFO 3956. It holds 75 reactions and 67 genes.
The model file names no subsystems; reactions are grouped by the subsystem or pathway that their identifiers have in BiGG, VMH, KEGG or MetaCyc, so a group may be only a fragment of its pathway.

1. L arabinitol transport via passive diffusion
   L Arabinitol [extracellular space] <-> L Arabinitol [cytosol]

2. 4 aminobenzoate extracellular to cytosol
   4-Aminobenzoate [extracellular space] <-> 4-Aminobenzoate [cytosol]

3. Agmatine/putrescine antiporter (periplasm)
   Putrescine [cytosol] + Agmatine [periplasm] <-> Agmatine [cytosol] + Putrescine [periplasm]

4. L aspartate reversible transport via proton symport
   L-Aspartate [extracellular space] + H+ [extracellular space] <-> L-Aspartate [cytosol] + H+ [cytosol]
   Genes: FA028_RS02010 [WP_003681091_1]

5. Beta Alanine transport in via proton symport
   Beta-Alanine [extracellular space] + H+ [extracellular space] -> Beta-Alanine [cytosol] + H+ [cytosol]
   Genes: WP_041807893.1

6. R R  butanediol transport
   R R 2 3 Butanediol [cytosol] <-> R R 2 3 Butanediol [extracellular space]

7. Butanesulfonate transport via ABC system
   ATP [cytosol] + H2O [cytosol] + Butanesulfonate [extracellular space] -> ADP [cytosol] + H+ [cytosol] + Phosphate [cytosol] + Butanesulfonate [cytosol]

8. Calcium efflux  via ABC system, EC 3.6.3, 3.6.3.8
   ATP [cytosol] + Calcium [cytosol] + H2O [cytosol] -> ADP [cytosol] + H+ [cytosol] + Phosphate [cytosol] + Calcium [extracellular space]
   Genes: WP_012391683.1

9. Cadmium transport out via ABC system, EC 3.6.3.46
   ATP [cytosol] + Cadmium [cytosol] + H2O [cytosol] -> ADP [cytosol] + H+ [cytosol] + Phosphate [cytosol] + Cadmium [extracellular space]
   Genes: WP_012391724.1

10. Cadminum transport out via antiport
   Cadmium [cytosol] + H+ [extracellular space] + Potassium [extracellular space] -> H+ [cytosol] + Potassium [cytosol] + Cadmium [extracellular space]
   Genes: WP_012391613.1

11. Oligo-cellulose (6) transport via ABC system
   ATP [cytosol] + H2O [cytosol] + Cellulose (n=6 repeating units) [extracellular space] -> ADP [cytosol] + H+ [cytosol] + Phosphate [cytosol] + Cellulose (n=6 repeating units) [cytosol]

12. Cobalt transport via ABC system
   ATP [cytosol] + H2O [cytosol] + Co2+ [extracellular space] -> ADP [cytosol] + Co2+ [cytosol] + H+ [cytosol] + Phosphate [cytosol]
   Genes: FA028_RS03535 [WP_003681619_1] and WP_012391588.1 and WP_041807854.1

13. COAt
   CoA [extracellular space] <-> CoA [cytosol]

14. Cytosine transport in via proton symport
   Cytosine [extracellular space] + H+ [extracellular space] -> Cytosine [cytosol] + H+ [cytosol]
   Genes: WP_012391210.1

15. Copper export via ATPase, EC 3.6.3.4
   ATP [cytosol] + Cu2+ [cytosol] + H2O [cytosol] -> ADP [cytosol] + H+ [cytosol] + Phosphate [cytosol] + Cu2+ [extracellular space]
   Genes: WP_012390761.1

16. Cys Gly transport in via symport
   Cys-Gly [extracellular space] + H+ [extracellular space] -> Cys-Gly [cytosol] + H+ [cytosol]

17. Diacetyl transport out via proton antiport
   H+ [extracellular space] + Diacetyl [cytosol] -> H+ [cytosol] + Diacetyl [extracellular space]

18. D-alanine transport via proton symport
   D-Alanine [extracellular space] + H+ [extracellular space] <-> D-Alanine [cytosol] + H+ [cytosol]
   Genes: FA028_RS06130 [WP_003682958_1] or WP_012390699.1

19. Dextrin transport in via proton symport
   H+ [extracellular space] + Dextrin [extracellular space] -> H+ [cytosol] + Dextrin [cytosol]

20. D-serine transport via proton symport
   H+ [extracellular space] + D-Serine [extracellular space] <-> H+ [cytosol] + D-Serine [cytosol]
   Genes: FA028_RS06130 [WP_003682958_1] or WP_012390699.1

21. Iron (II) transport via ABC system
   ATP [cytosol] + H2O [cytosol] + Fe2+ [extracellular space] -> ADP [cytosol] + Fe2+ [cytosol] + H+ [cytosol] + Phosphate [cytosol]
   Genes: feoB [WP_003683441_1] or WP_003685747.1

22. Iron (III) transport via ABC system, EC 3.6.3.30
   ATP [cytosol] + H2O [cytosol] + Fe3+ [extracellular space] -> ADP [cytosol] + Fe3+ [cytosol] + H+ [cytosol] + Phosphate [cytosol]
   Genes: WP_012391336.1 and WP_012391337.1 and WP_012391343.1

23. D galactose transport in via proton symport
   D-Galactose [extracellular space] + H+ [extracellular space] -> D-Galactose [cytosol] + H+ [cytosol]
   Genes: WP_004562918.1

24. D gluconate transport via proton symport
   H+ [extracellular space] + D Gluconate [extracellular space] -> H+ [cytosol] + D Gluconate [cytosol]
   Genes: FA028_RS05855 [WP_003683541_1]

25. D-gluconate transport via proton symport, reversible
   D-Gluconate [extracellular space] + H+ [extracellular space] <-> D-Gluconate [cytosol] + H+ [cytosol]
   Genes: FA028_RS08735 [WP_003682782_1] or FA028_RS05855 [WP_003683541_1]

26. L-glutamine transport via ABC system, EC 3.6.3.21
   ATP [cytosol] + H2O [cytosol] + L-Glutamine [extracellular space] -> ADP [cytosol] + L-Glutamine [cytosol] + H+ [cytosol] + Phosphate [cytosol]
   Genes: (FA028_RS07935 [WP_003682049_1] and FA028_RS01920 [WP_003682208_1] and WP_003685553.1) or (FA028_RS07065 [WP_003681756_1] and WP_012391162.1 and WP_012391163.1 and WP_012391164.1)

27. L-glutamate transport via ABC system, EC 3.6.3.21
   ATP [cytosol] + H2O [cytosol] + L-Glutamate [extracellular space] -> ADP [cytosol] + L-Glutamate [cytosol] + H+ [cytosol] + Phosphate [cytosol]
   Genes: WP_012390698.1 and WP_041807598.1

28. L glutamate transport via proton symport  reversible
   L-Glutamate [extracellular space] + H+ [extracellular space] <-> L-Glutamate [cytosol] + H+ [cytosol]
   Genes: FA028_RS02010 [WP_003681091_1]

29. Na+/glutamate symport
   L-Glutamate [extracellular space] + Sodium [extracellular space] -> L-Glutamate [cytosol] + Sodium [cytosol]
   Genes: FA028_RS02010 [WP_003681091_1]

30. Glycerol 3 phosphate transport in via proton symport
   Glycerol 3-phosphate [extracellular space] + H+ [extracellular space] -> Glycerol 3-phosphate [cytosol] + H+ [cytosol]
   Genes: FA028_RS02255 [WP_003681172_1]

31. Glycine betaine transport via ABC system
   ATP [cytosol] + H2O [cytosol] + Glycine betaine [extracellular space] -> ADP [cytosol] + Glycine betaine [cytosol] + H+ [cytosol] + Phosphate [cytosol]
   Genes: WP_012391238.1 and WP_041807779.1

32. Glycine betaine transport via proton symport, reversible
   Glycine betaine [extracellular space] + H+ [extracellular space] <-> Glycine betaine [cytosol] + H+ [cytosol]

33. Glycerol-3-phosphate : phosphate antiporter
   Phosphate [cytosol] + Glycerol 3-phosphate [extracellular space] -> Glycerol 3-phosphate [cytosol] + Phosphate [extracellular space]
   Genes: FA028_RS02255 [WP_003681172_1]

34. Glycerol transport via uniport (facilitated diffusion)
   Glycerol [extracellular space] -> Glycerol [cytosol]
   Genes: WP_012391743.1

35. L histidine reversible transport via proton symport
   H+ [extracellular space] + L-Histidine [extracellular space] <-> H+ [cytosol] + L-Histidine [cytosol]
   Genes: WP_050724112.1

36. Indoleacetaldehyde transport  extracellular
   Indole 3 acetaldehyde [cytosol] <-> Indole 3 acetaldehyde [extracellular space]

37. L isoleucine reversible transport via proton symport
   H+ [extracellular space] + L-Isoleucine [extracellular space] <-> H+ [cytosol] + L-Isoleucine [cytosol]
   Genes: WP_012390836.1 or (FA028_RS05375 [WP_003683348_1] and WP_041807803.1)

38. Inositol transport in via proton symport
   H+ [extracellular space] + Myo-Inositol [extracellular space] <-> H+ [cytosol] + Myo-Inositol [cytosol]

39. Potassium transport via uniport (facilitated diffusion)
   Potassium [extracellular space] -> Potassium [cytosol]
   Genes: WP_012391044.1

40. L leucine reversible transport via proton symport
   H+ [extracellular space] + L-Leucine [extracellular space] <-> H+ [cytosol] + L-Leucine [cytosol]
   Genes: WP_012390836.1 or (FA028_RS05375 [WP_003683348_1] and WP_041807803.1)

41. Maltose transport via ABC system, EC 3.6.3.19
   ATP [cytosol] + H2O [cytosol] + Maltose [extracellular space] -> ADP [cytosol] + H+ [cytosol] + Maltose [cytosol] + Phosphate [cytosol]

42. MALTHPabc
   ATP [cytosol] + H2O [cytosol] + Maltoheptaose [extracellular space] -> ADP [cytosol] + H+ [cytosol] + Maltoheptaose [cytosol] + Phosphate [cytosol]

43. MAN1P transport inout via proton symport
   H+ [extracellular space] + D-Mannose 1-phosphate [extracellular space] <-> H+ [cytosol] + D-Mannose 1-phosphate [cytosol]

44. MAN6P transport inout via proton symport
   H+ [extracellular space] + D-Mannose 6-phosphate [extracellular space] <-> H+ [cytosol] + D-Mannose 6-phosphate [cytosol]

45. L-methionine transport via ABC system
   ATP [cytosol] + H2O [cytosol] + L-Methionine [extracellular space] -> ADP [cytosol] + H+ [cytosol] + L-Methionine [cytosol] + Phosphate [cytosol]
   Genes: (FA028_RS01385 [WP_003682378_1] and FA028_RS00615 [WP_003683967_1] and WP_012390686.1) or (FA028_RS01385 [WP_003682378_1] and WP_012391144.1 and WP_012391803.1)

46. L methionine S oxide transport via ABC system
   ATP [cytosol] + H2O [cytosol] + L Methionine S oxide [extracellular space] -> ADP [cytosol] + H+ [cytosol] + Phosphate [cytosol] + L Methionine S oxide [cytosol]
   Genes: FA028_RS01385 [WP_003682378_1] and FA028_RS00615 [WP_003683967_1] and WP_012390686.1

47. L methionine R oxide transport via ABC system
   ATP [cytosol] + H2O [cytosol] + L methionine R oxide [extracellular space] -> ADP [cytosol] + H+ [cytosol] + Phosphate [cytosol] + L methionine R oxide [cytosol]
   Genes: FA028_RS01385 [WP_003682378_1] and FA028_RS00615 [WP_003683967_1] and WP_012390686.1

48. Magnesium transport via ABC system, EC 3.6.3.2
   ATP [cytosol] + H2O [cytosol] + Magnesium [extracellular space] -> ADP [cytosol] + H+ [cytosol] + Magnesium [cytosol] + Phosphate [cytosol]
   Genes: FA028_RS02390 [WP_003681225_1]

49. Manganese transport in via proton symport
   H+ [extracellular space] + Mn2+ [extracellular space] -> H+ [cytosol] + Mn2+ [cytosol]
   Genes: WP_012391661.1 or WP_012391805.1

50. Sodium proton antiporter (H:NA is 2)
   Sodium [cytosol] + 2 H+ [extracellular space] -> 2 H+ [cytosol] + Sodium [extracellular space]
   Genes: WP_012391323.1 or WP_012391730.1

51. Nickel transport via ABC system, EC 3.6.3.24
   ATP [cytosol] + H2O [cytosol] + Nickel [extracellular space] -> ADP [cytosol] + H+ [cytosol] + Nickel [cytosol] + Phosphate [cytosol]
   Genes: WP_014562701.1 or (WP_012391803.1 and WP_014562701.1)

52. Nitrite transport out via proton antiport
   Nitrite [cytosol] + H+ [extracellular space] -> H+ [cytosol] + Nitrite [extracellular space]
   Genes: WP_012391334.1

53. Nitrate transport in via nitrite antiport
   Nitrite [cytosol] + Nitrate [extracellular space] -> Nitrate [cytosol] + Nitrite [extracellular space]
   Genes: WP_012391334.1

54. O-antigen unit (O5) translocase
   H+ [periplasm] + Undecaprenyl diphosphate galactose-rhamnose-mannose-abequose-acetyl [cytosol] -> H+ [cytosol] + Undecaprenyl diphosphate galactose-rhamnose-mannose-abequose-acetyl [periplasm]

55. O-antigen unit (O5) translocase
   Undecaprenyl diphosphate galactose-rhamnose-mannose-abequose-acetyl [periplasm] -> Undecaprenyl diphosphate galactose-rhamnose-mannose-abequose-acetyl [extracellular space]

56. Octadecanoate transport via proton symport
   H+ [periplasm] + Octadecanoate (n-C18:0) [periplasm] -> H+ [cytosol] + Octadecanoate (n-C18:0) [cytosol]

57. Pdima translocase
   Phthiocerol dimycocerosate A (Mtb) [cytosol] -> Phthiocerol dimycocerosate A (Mtb) [extracellular space]

58. Phosphate transport via ABC system, EC 3.6.3.27
   ATP [cytosol] + H2O [cytosol] + Phosphate [extracellular space] -> ADP [cytosol] + H+ [cytosol] + 2 Phosphate [cytosol]
   Genes: WP_012391435.1 or (pstC [WP_003683880_1] and pstA [WP_003683883_1] and WP_004563249.1 and WP_012391413.1 and WP_012391435.1)

59. L-proline transport via ABC system
   ATP [cytosol] + H2O [cytosol] + L-Proline [extracellular space] -> ADP [cytosol] + H+ [cytosol] + Phosphate [cytosol] + L-Proline [cytosol]
   Genes: WP_012391238.1 and WP_041807779.1

60. D-ribose transport via ABC system, EC 3.6.3.17
   ATP [cytosol] + H2O [cytosol] + D-Ribose [extracellular space] -> ADP [cytosol] + H+ [cytosol] + Phosphate [cytosol] + D-Ribose [cytosol]
   Genes: FA028_RS09075 [WP_003682694_1] and WP_012391750.1

61. Riboflavin transport in via proton symport
   H+ [extracellular space] + Riboflavin [extracellular space] -> H+ [cytosol] + Riboflavin [cytosol]
   Genes: FA028_RS06775 [WP_003683198_1]

62. L serine reversible transport via proton symport
   H+ [extracellular space] + L-Serine [extracellular space] <-> H+ [cytosol] + L-Serine [cytosol]
   Genes: FA028_RS06130 [WP_003682958_1] or WP_012390699.1

63. SKMt2
   H+ [extracellular space] + Shikimate [extracellular space] <-> H+ [cytosol] + Shikimate [cytosol]
   Genes: WP_004563355.1

64. Spermidine transport via ABC system, EC 3.6.3.31
   ATP [cytosol] + H2O [cytosol] + Spermidine [extracellular space] -> ADP [cytosol] + H+ [cytosol] + Phosphate [cytosol] + Spermidine [cytosol]

65. Sulfur diffusion
   Sulfur [extracellular space] <-> Sulfur [cytosol]
   Genes: none (spontaneous)

66. Sucrose transport via PEP:Pyr PTS
   Phosphoenolpyruvate [cytosol] + Sucrose [extracellular space] -> Pyruvate [cytosol] + Sucrose 6-phosphate [cytosol]
   Genes: FA028_RS03015 [WP_012391637_1]

67. L tryptophan reversible transport via proton symport
   H+ [extracellular space] + L-Tryptophan [extracellular space] <-> H+ [cytosol] + L-Tryptophan [cytosol]

68. Tetradecanoate transport via proton symport
   H+ [periplasm] + Tetradecanoate (n-C14:0) [periplasm] -> H+ [cytosol] + Tetradecanoate (n-C14:0) [cytosol]

69. Uracil transport in via proton symport
   H+ [extracellular space] + Uracil [extracellular space] -> H+ [cytosol] + Uracil [cytosol]
   Genes: WP_012390919.1

70. Urate permease
   H+ [extracellular space] + Urate [extracellular space] <-> H+ [cytosol] + Urate [cytosol]
   Genes: WP_012391718.1

71. L valine reversible transport via proton symport
   H+ [extracellular space] + L-Valine [extracellular space] <-> H+ [cytosol] + L-Valine [cytosol]
   Genes: WP_012390836.1 or (FA028_RS05375 [WP_003683348_1] and WP_041807803.1)

72. Xanthine transport in via proton symport
   H+ [extracellular space] + Xanthine [extracellular space] -> H+ [cytosol] + Xanthine [cytosol]
   Genes: WP_012391512.1 or WP_012391718.1

73. D-xylose transport in via proton symport
   H+ [extracellular space] + D-Xylose [extracellular space] -> H+ [cytosol] + D-Xylose [cytosol]
   Genes: WP_003685803.1

74. Zinc transport out via antiport
   Zinc [cytosol] + H+ [extracellular space] + Potassium [extracellular space] -> H+ [cytosol] + Potassium [cytosol] + Zinc [extracellular space]
   Genes: WP_012391613.1

75. Zinc transport via ABC system, EC 3.6.3.5
   ATP [cytosol] + H2O [cytosol] + Zinc [extracellular space] -> ADP [cytosol] + H+ [cytosol] + Phosphate [cytosol] + Zinc [cytosol]
   Genes: FA028_RS00525 [WP_003683987_1] and WP_012391064.1 and WP_031265129.1

Genes: FA028_RS02010, WP_041807893.1, WP_012391683.1, WP_012391724.1, WP_012391613.1, FA028_RS03535, WP_012391588.1, WP_041807854.1, WP_012391210.1, WP_012390761.1, FA028_RS06130, WP_012390699.1, feoB, WP_003685747.1, WP_012391336.1, WP_012391337.1, WP_012391343.1, WP_004562918.1, FA028_RS05855, FA028_RS08735, FA028_RS07935, FA028_RS01920, WP_003685553.1, FA028_RS07065, WP_012391162.1, WP_012391163.1, WP_012391164.1, WP_012390698.1, WP_041807598.1, FA028_RS02255, WP_012391238.1, WP_041807779.1, WP_012391743.1, WP_050724112.1, WP_012390836.1, FA028_RS05375, WP_041807803.1, WP_012391044.1, FA028_RS01385, FA028_RS00615, WP_012390686.1, WP_012391144.1, WP_012391803.1, FA028_RS02390, WP_012391661.1, WP_012391805.1, WP_012391323.1, WP_012391730.1, WP_014562701.1, WP_012391334.1, WP_012391435.1, pstC, pstA, WP_004563249.1, WP_012391413.1, FA028_RS09075, WP_012391750.1, FA028_RS06775, WP_004563355.1, FA028_RS03015, WP_012390919.1, WP_012391718.1, WP_012391512.1, WP_003685803.1, FA028_RS00525, WP_012391064.1, WP_031265129.1